AGORA 1.03 Listeria monocytogenes SLCC 7179: Nucleotide interconversion
Organism: Listeria monocytogenes SLCC 7179
61 reactions and 28 genes.

reaction | equation | compartment | EC | gene rule | PMID
Adenylate Kinase | AMP + ATP <-> 2 ADP | cytosol | 2.7.4.3 | 879090.7.peg.2594 | -
adenylate kinase (Inorganic triphosphate) | AMP + triphosphate(5-) <-> ADP + Diphosphate | cytosol | 2.7.4.3 | 879090.7.peg.2594 | -
Adentylate Kinase (GTP) | AMP + GTP <-> ADP + GDP | cytosol | 2.7.4.10, 2.7.4.4 | 879090.7.peg.2594 | -
Adenylate Cyclase | ATP -> 3,5-cyclic AMP(1-) + Diphosphate | cytosol | 4.6.1.1 | 879090.7.peg.949 | -
ADPribose Diphosphatase | ADPribose + H2O -> AMP + 2 H+ + alpha-D-Ribose 5-phosphate | cytosol | 3.6.1.13 | 879090.7.peg.463 or 879090.7.peg.1942 | -
Adenylosuccinate Synthase | L-aspartate(1-) + GTP + IMP -> N6-(1,2-Dicarboxyethyl)-AMP + GDP + 2 H+ + phosphate | cytosol | 6.3.4.4 | 879090.7.peg.63 | -
3, 5-Bisphosphate Nucleotidase | H2O + adenosine 3,5-bismonophosphate(4-) -> AMP + phosphate | cytosol | 3.1.3.7, 3.1.3.97 | - | -
ATPcytidine 5-Phosphotransferase | ATP + Cytidine -> ADP + CMP + H+ | cytosol | 2.7.1.213, 2.7.1.48 | 879090.7.peg.1473 | -
cytidine kinase (GTP) | Cytidine + GTP -> CMP + GDP + H+ | cytosol | 2.7.1.213, 2.7.1.48 | 879090.7.peg.1473 | -
Cytidylate Kinase (CMP) | ATP + CMP <-> ADP + CDP | cytosol | 2.7.4.14, 2.7.4.25 | 879090.7.peg.1916 | -
adenylate kinase (CTP) | AMP + CTP <-> ADP + CDP | cytosol | - | 879090.7.peg.2594 | -
Nucleoside-Diphosphate Kinase (ATP:CDP) | ATP + CDP <-> ADP + CTP | cytosol | 2.7.4.6 | 879090.7.peg.1905 or 879090.7.peg.1904 | -
ribonucleoside-triphosphate reductase (CTP) | CTP + Reduced thioredoxin -> dCTP + H2O + Oxidized thioredoxin | cytosol | 1.17.4.2 | 879090.7.peg.276 | -
adenylate kinase (dCTP) | AMP + dCTP <-> ADP + dCDP | cytosol | - | 879090.7.peg.2594 | -
Cytidylate Kinase (dCMP) | ATP + dCMP <-> ADP + dCDP | cytosol | 2.7.4.13, 2.7.4.14, 2.7.4.25 | 879090.7.peg.1916 | -
Nucleoside-Diphosphate Kinase (ATP:dCDP) | ATP + dCDP <-> ADP + dCTP | cytosol | 2.7.4.6 | 879090.7.peg.1905 or 879090.7.peg.1904 | -
Ribonucleoside-Diphosphate Reductase (CDP) | CDP + Reduced thioredoxin -> dCDP + H2O + Oxidized thioredoxin | cytosol | 1.17.4.1 | 879090.7.peg.2137 or 879090.7.peg.2138 | -
Deoxyuridine Kinase (ATP:Deoxyuridine) | ATP + Deoxyuridine -> ADP + dUMP + H+ | cytosol | 2.7.1.145, 2.7.1.21 | 879090.7.peg.2463 | -
Thymidylate Synthase | dUMP + 5,10-Methylenetetrahydrofolate -> 7,8-Dihydrofolate + dTMP | cytosol | 2.1.1.45 | 879090.7.peg.1850 | -
DTMP Kinase | ATP + dTMP -> ADP + dTDP | cytosol | 2.7.4.12, 2.7.4.13, 2.7.4.9 | 879090.7.peg.2679 | -
adenylate kinase (dTTP) | AMP + dTTP <-> ADP + dTDP | cytosol | - | 879090.7.peg.2594 | -
Nucleoside-Diphosphate Kinase (ATP:dTDP) | ATP + dTDP <-> ADP + dTTP | cytosol | 2.7.4.6 | 879090.7.peg.1905 or 879090.7.peg.1904 | -
ATP:dUMP Phosphotransferase | ATP + dUMP <-> ADP + dUDP | cytosol | - | 879090.7.peg.1287 | -
adenylate kinase (dUTP) | AMP + dUTP <-> ADP + dUDP | cytosol | - | 879090.7.peg.2594 | -
Nucleoside-Diphosphate Kinase (ATP:dUDP) | ATP + dUDP <-> ADP + dUTP | cytosol | 2.7.4.6 | 879090.7.peg.1905 or 879090.7.peg.1904 | -
Deoxyuridine Phosphorylase | Deoxyuridine + phosphate <-> 2-Deoxy-D-ribose 1-phosphate + uracil | cytosol | 2.4.2.1, 2.4.2.2, 2.4.2.3 | 879090.7.peg.1970 or (879090.7.peg.1832 or 879090.7.peg.1930) | -
IMP Dehydrogenase | H2O + IMP + NAD+ -> H+ + NADH + Xanthosine 5-phosphate | cytosol | 1.1.1.205 | 879090.7.peg.133 or 879090.7.peg.2743 | -
GMP Synthase | ATP + L-glutamine + H2O + Xanthosine 5-phosphate -> AMP + L-glutamate(1-) + GMP + 2 H+ + Diphosphate | cytosol | 6.3.5.2 | 879090.7.peg.1081 | -
Guanylate Kinase (GMP:ATP) | ATP + GMP <-> ADP + GDP | cytosol | 2.7.4.8 | 879090.7.peg.1804 | -
guanylate kinase (GMPdATP) | dATP + GMP <-> dADP + GDP | cytosol | 2.7.4.8 | 879090.7.peg.1804 | -
adenylate kinase (dATP) | AMP + dATP <-> ADP + dADP | cytosol | - | 879090.7.peg.2594 | -
Nucleoside-Diphosphate Kinase (ATP:dADP) | ATP + dADP <-> ADP + dATP | cytosol | 2.7.4.6 | 879090.7.peg.1905 or 879090.7.peg.1904 | -
ATP:AMP Phosphotransferase Ec:2.7.4.11 | ATP + dAMP(2-) <-> ADP + dADP | cytosol | - | 879090.7.peg.2594 | -
5-Nucleotidase (GMP) | GMP + H2O -> Guanosine + phosphate | cytosol | 3.1.3.5 | 879090.7.peg.301 or 879090.7.peg.131 | -
5-Nucleotidase (XMP) | H2O + Xanthosine 5-phosphate -> phosphate + xanthosine | cytosol | 3.1.3.5 | 879090.7.peg.301 or 879090.7.peg.131 | -
Purine-Nucleoside Phosphorylase (Xanthosine) | phosphate + xanthosine <-> alpha-D-Ribose 1-phosphate + Xanthine | cytosol | 2.4.2.-, 2.4.2.1 | 879090.7.peg.1832 or 879090.7.peg.1930 | -
Purine-Nucleoside Phosphorylase (Adenosine) | Adenosine + phosphate <-> Adenine + alpha-D-Ribose 1-phosphate | cytosol | 2.4.2.1 | 879090.7.peg.1832 or 879090.7.peg.1930 | -
adenine deaminase | Adenine + H2O + H+ -> Hypoxanthine + Ammonium | cytosol | 3.5.4.2 | 879090.7.peg.1717 | -
Nucleoside-Diphosphate Kinase (ATP:GDP) | ATP + GDP <-> ADP + GTP | cytosol | 2.7.4.6 | 879090.7.peg.1905 or 879090.7.peg.1904 | -
Nucleoside-Diphosphate Kinase (ATP:UDP) | ATP + UDP <-> ADP + UTP | cytosol | 2.7.4.6 | 879090.7.peg.1904 and 879090.7.peg.1905 | -
CTP Synthase (NH3) | ATP + Ammonium + UTP -> ADP + CTP + 2 H+ + phosphate | cytosol | 6.3.4.2 | 879090.7.peg.2478 | -
UTPcytidine 5-phosphotransferase | Cytidine + UTP -> CMP + H+ + UDP | cytosol | - | 879090.7.peg.1473 | -
ribonucleoside-triphosphate reductase (UTP) | Reduced thioredoxin + UTP -> dUTP + H2O + Oxidized thioredoxin | cytosol | 1.17.4.2 | 879090.7.peg.276 | -
Uridine triphosphate:AMP phosphotransferase | AMP + UTP <-> ADP + UDP | cytosol | - | 879090.7.peg.2594 | -
5-Nucleotidase (AMP) | AMP + H2O -> Adenosine + phosphate | cytosol | 3.1.3.5 | 879090.7.peg.301 or 879090.7.peg.131 | -
Ribonucleoside-Diphosphate Reductase (ADP) | ADP + Reduced thioredoxin -> dADP + H2O + Oxidized thioredoxin | cytosol | 1.17.4.1 | 879090.7.peg.2137 or 879090.7.peg.2138 | -
Ribonucleoside-Diphosphate Reductase (GDP) | GDP + Reduced thioredoxin -> dGDP + H2O + Oxidized thioredoxin | cytosol | 1.17.4.1 | 879090.7.peg.2137 or 879090.7.peg.2138 | -
adenylate kinase (dGTP) | AMP + dGTP <-> ADP + dGDP | cytosol | - | 879090.7.peg.2594 | -
Deoxyguanylate Kinase (dGMP:ATP) | ATP + dGMP <-> ADP + dGDP | cytosol | 2.7.4.12, 2.7.4.13, 2.7.4.8 | 879090.7.peg.1804 | -
Nucleoside-Diphosphate Kinase (ATP:dGDP) | ATP + dGDP <-> ADP + dGTP | cytosol | 2.7.4.6 | 879090.7.peg.1905 or 879090.7.peg.1904 | -
Ribonucleoside-Diphosphate Reductase (UDP) | Reduced thioredoxin + UDP -> dUDP + H2O + Oxidized thioredoxin | cytosol | 1.17.4.1 | 879090.7.peg.2137 or 879090.7.peg.2138 | -
ribonucleoside-triphosphate reductase (ATP) | ATP + Reduced thioredoxin -> dATP + H2O + Oxidized thioredoxin | cytosol | 1.17.4.2 | 879090.7.peg.276 | -
ribonucleoside-triphosphate reductase (GTP) | GTP + Reduced thioredoxin -> dGTP + H2O + Oxidized thioredoxin | cytosol | 1.17.4.2 | 879090.7.peg.276 | -
Thymidine Kinase (ATP:Thymidine) | ATP + Thymidine -> ADP + dTMP + H+ | cytosol | 2.7.1.145, 2.7.1.21 | 879090.7.peg.2463 | -
UMP Kinase | ATP + UMP <-> ADP + UDP | cytosol | 2.7.4.14, 2.7.4.22, 2.7.4.4 | 879090.7.peg.1287 | -
ITPcytidine 5-phosphotransferase | Cytidine + ITP(3-) -> CMP + H+ + IDP(3-) | cytosol | - | 879090.7.peg.1916 | -
Nucleoside-Diphosphate Kinase (ATP:IDP) | ATP + IDP(3-) <-> ADP + ITP(3-) | cytosol | 2.7.4.6 | 879090.7.peg.1905 or 879090.7.peg.1904 | -
Deoxyadenosine Kinase | ATP + 2-deoxyadenosine -> ADP + dAMP(2-) + H+ | cytosol | 2.7.1.145, 2.7.1.74, 2.7.1.76 | 879090.7.peg.1682 and 879090.7.peg.1682 | -
5-Nucleotidase (dAMP) | dAMP(2-) + H2O -> 2-deoxyadenosine + phosphate | cytosol | 3.1.3.5, 3.1.3.89 | 879090.7.peg.301 or 879090.7.peg.131 | -
5-Nucleotidase (dGMP) | dGMP + H2O -> Deoxyguanosine + phosphate | cytosol | 3.1.3.5, 3.1.3.89 | 879090.7.peg.301 or 879090.7.peg.131 | -
ATP:Deoxyguanosine 5-Phosphotransferase | ATP + Deoxyguanosine -> ADP + dGMP + H+ | cytosol | - | 879090.7.peg.1682 and 879090.7.peg.1682 | -